EMBL GEMs Tyzzerella nexilis DSM 1787: Alanine and Aspartate Metabolism
Organism: Tyzzerella nexilis DSM 1787
7 reactions and 8 genes.
The model file names no subsystems; reactions are grouped by the subsystem or pathway that their identifiers have in BiGG, VMH, KEGG or MetaCyc, so a group may be only a fragment of its pathway.

1. Alanine racemase (ALAR), EC 5.1.1.1
   L-Alanine <-> D-Alanine  (cytosol)
   Genes: alr

2. L-alanine transaminase (ALATA_L), EC 2.6.1.2
   2-Oxoglutarate + L-Alanine <-> L-Glutamate + Pyruvate  (cytosol)
   Genes: AC6I4R_RS16620

3. Aspartate transaminase (ASPTA), EC 2.6.1.1
   2-Oxoglutarate + L-Aspartate <-> L-Glutamate + Oxaloacetate  (cytosol)
   Genes: pdxR

4. Aspartate semialdehyde dehydrogenase  irreversible (ASADi), EC 1.2.1.11
   4-Phospho-L-aspartate + H+ + NADPH -> L-Aspartate 4-semialdehyde + NADP+ + Phosphate  (cytosol)
   Genes: asd

5. L-asparaginase (ASNN), EC 3.5.1.38
   L-Asparagine + H2O -> L-Aspartate + Ammonium  (cytosol)
   Genes: AC6I4R_RS05270

6. Asparagine synthase (glutamine-hydrolysing) (ASNS1), EC 6.3.5.4
   L-Aspartate + ATP + L-Glutamine + H2O -> AMP + L-Asparagine + L-Glutamate + H+ + Diphosphate  (cytosol)
   Genes: asnB or WP_004612480.1 or asnB

7. Asparagine synthetase (ASNS2), EC 6.3.1.1
   L-Aspartate + ATP + Ammonium -> AMP + L-Asparagine + H+ + Diphosphate  (cytosol)
   Genes: asnA